# Taurine and hypotaurine metabolism - Stenotrophomonas sp. ASS1
KEGG pathway stes00430
Organism: Stenotrophomonas sp. ASS1 (Prokaryotes > Bacteria > other Gammaproteobacteria > Stenotrophomonas)
Derived from the reference map by orthology, which does not show that the pathway is active here.
Class: Metabolism > Metabolism of other amino acids

[Reactions]
  L-Glutamate => 2-Oxoglutarate. L-Glutamate + NAD+ + H2O <=> 2-Oxoglutarate + Ammonia + NADH + H+ (R00243, EC 1.4.1.2). Catalysed by glutamate dehydrogenase: MG068_13480.
  Taurine => 5-L-Glutamyl-taurine. (5-L-Glutamyl)-peptide + Taurine <=> Peptide + 5-L-Glutamyl-taurine (R01687, EC 2.3.2.2). Catalysed by gamma-glutamyltranspeptidase / glutathione hydrolase: ggt (MG068_07950), ggt (MG068_17170).
